One subsystem of Andres (Talon-Jost/SynCom), a genome-scale metabolic model of an organism or community that the file does not name: 18 reactions and 3 genes.

reaction | equation | compartment | EC | gene rule | PMID
Adenosine:phosphate alpha-D-ribosyltransferase | Phosphate + Adenosine <=> Adenine + Ribose 1-phosphate | cytosol | 2.4.2.1 | gnl_DSMZ_unitig_0_quiver_consensus_6061072_6060356 | -
AMP:diphosphate phospho-D-ribosyltransferase | Adenine + PRPP => PPi + H+ + AMP | cytosol | 2.4.2.7 | gnl_DSMZ_unitig_0_quiver_consensus_2088265_2087720 | -
Deoxyadenosine:orthophosphate ribosyltransferase | Phosphate + Deoxyadenosine <=> Adenine + deoxyribose-1-phosphate | cytosol | 2.4.2.1 | gnl_DSMZ_unitig_0_quiver_consensus_6061072_6060356 | -
Deoxyguanosine:orthophosphate ribosyltransferase | Phosphate + Deoxyguanosine <=> Guanine + deoxyribose-1-phosphate | cytosol | 2.4.2.1 | gnl_DSMZ_unitig_0_quiver_consensus_6061072_6060356 | -
GMP:diphosphate 5-phospho-alpha-D-ribosyltransferase | PRPP + Guanine => PPi + H+ + GMP | cytosol | 2.4.2.22 | gnl_DSMZ_unitig_0_quiver_consensus_2088265_2087720 or gnl_DSMZ_unitig_0_quiver_consensus_6844073_6844642 | -
guanosine:phosphate alpha-D-ribosyltransferase | Phosphate + Guanosine <=> Ribose 1-phosphate + Guanine | cytosol | 2.4.2.1 | gnl_DSMZ_unitig_0_quiver_consensus_6061072_6060356 | -
inosine:phosphate alpha-D-ribosyltransferase | Phosphate + Inosine <=> Ribose 1-phosphate + HYXN | cytosol | 2.4.2.1 | gnl_DSMZ_unitig_0_quiver_consensus_6061072_6060356 | -
IMP:diphosphate phospho-D-ribosyltransferase | PRPP + HYXN => PPi + H+ + IMP | cytosol | 2.4.2.8 | - | -
Deoxyinosine:orthophosphate ribosyltransferase | Phosphate + Deoxyinosine <=> HYXN + deoxyribose-1-phosphate | cytosol | 2.4.2.1 | gnl_DSMZ_unitig_0_quiver_consensus_6061072_6060356 | -
deoxyuridine:orthophosphate 2-deoxy-D-ribosyltransferase | Phosphate + Deoxyuridine <=> Uracil + deoxyribose-1-phosphate | cytosol | 2.4.2.1 | gnl_DSMZ_unitig_0_quiver_consensus_6061072_6060356 | -
purine-nucleoside:phosphate ribosyltransferase | Phosphate + Nebularine <=> Ribose 1-phosphate + Purine | cytosol | 2.4.2.1 | gnl_DSMZ_unitig_0_quiver_consensus_6061072_6060356 | -
N-Ribosylnicotinamide:orthophosphate ribosyltransferase | Phosphate + N-Ribosylnicotinamide => H+ + Ribose 1-phosphate + Nicotinamide | cytosol | 2.4.2.1 | gnl_DSMZ_unitig_0_quiver_consensus_6061072_6060356 | -
Nicotinate D-ribonucleoside:orthophosphate ribosyltransferase | Phosphate + Nicotinate D-ribonucleoside => H+ + Ribose 1-phosphate + Niacin | cytosol | 2.4.2.1 | gnl_DSMZ_unitig_0_quiver_consensus_6061072_6060356 | -
Xanthosine:orthophosphate ribosyltransferase | Phosphate + Xanthosine => Ribose 1-phosphate + XAN | cytosol | 2.4.2.1 | gnl_DSMZ_unitig_0_quiver_consensus_6061072_6060356 | -
XMP:pyrophosphate phosphoribosyltransferase | PRPP + XAN => PPi + H+ + XMP | cytosol | 2.4.2.22 | gnl_DSMZ_unitig_0_quiver_consensus_6844073_6844642 | -
6-thioinosine 5'-monophosphate:diphosphate phospho-D-ribosyltransferase | PRPP + Mercaptopurine <=> PPi + 6-Thioinosine 5'-monophosphate | cytosol | 2.4.2.8 | - | -
6-methylthiopurine 5'-monophosphate ribonucleotide:diphosphate phospho-D-ribosyltransferase | PRPP + 6-Methylmercaptopurine => PPi + 6-Methylthioinosine-5'-monophosphate | cytosol | 2.4.2.8 | - | -
6-thioguanosine monophosphate:diphosphate phospho-D-ribosyltransferase | PRPP + Thioguanine <=> PPi + 6-Thioguanosine monophosphate | cytosol | 2.4.2.8 | - | -

Subsystem: guanine and guanosine salvage